A KEGG organism pathway
Organism: Alpha proteobacterium HIMB59 (Prokaryotes > Bacteria > Alphaproteobacteria > unclassified Pelagibacteraceae)
Genes are placed on KEGG's reference pathway by orthology. The organism may not use every step.

Reaction sequence 1 (genes listed for only part of it)
1) GTP => 2,5-Diamino-6-(5-phospho-D-ribosylamino)pyrimidin-4(3H)-one. GTP + 4 H2O <=> Formate + 2,5-Diamino-6-(5-phospho-D-ribosylamino)pyrimidin-4(3H)-one + 2 Orthophosphate (R00425, EC 3.5.4.25). Catalysed by 3,4-dihydroxy 2-butanone 4-phosphate synthase / GTP cyclohydrolase II: HIMB59_00006300, HIMB59_00014070.
2) 2,5-Diamino-6-(5-phospho-D-ribosylamino)pyrimidin-4(3H)-one => 5-Amino-6-(5'-phosphoribosylamino)uracil. 2,5-Diamino-6-(5-phospho-D-ribosylamino)pyrimidin-4(3H)-one + H2O <=> 5-Amino-6-(5'-phosphoribosylamino)uracil + Ammonia (R03459, EC 3.5.4.26). Catalysed by diaminohydroxyphosphoribosylaminopyrimidine deaminase / 5-amino-6-(5-phosphoribosylamino)uracil reductase: HIMB59_00014090.
3) 5-Amino-6-(5'-phosphoribosylamino)uracil => 5-Amino-6-(5'-phospho-D-ribitylamino)uracil. 5-Amino-6-(5'-phospho-D-ribitylamino)uracil + NADP+ <=> 5-Amino-6-(5'-phosphoribosylamino)uracil + NADPH + H+ (R03458, EC 1.1.1.193). Catalysed by diaminohydroxyphosphoribosylaminopyrimidine deaminase / 5-amino-6-(5-phosphoribosylamino)uracil reductase: HIMB59_00014090.
4) 5-Amino-6-(5'-phospho-D-ribitylamino)uracil => 5-Amino-6-(1-D-ribitylamino)uracil. Reaction R07280. No gene is listed for this step.
5) New starting compound: D-Ribulose 5-phosphate => L-3,4-Dihydroxybutan-2-one 4-phosphate. D-Ribulose 5-phosphate <=> L-3,4-Dihydroxybutan-2-one 4-phosphate + Formate (R07281, EC 4.1.99.12). Catalysed by 3,4-dihydroxy 2-butanone 4-phosphate synthase / GTP cyclohydrolase II: HIMB59_00006300, HIMB59_00014070.
6) 5-Amino-6-(1-D-ribitylamino)uracil + L-3,4-Dihydroxybutan-2-one 4-phosphate => 6,7-Dimethyl-8-(D-ribityl)lumazine. 5-Amino-6-(1-D-ribitylamino)uracil + L-3,4-Dihydroxybutan-2-one 4-phosphate <=> 6,7-Dimethyl-8-(D-ribityl)lumazine + 2 H2O + Orthophosphate (R04457, EC 2.5.1.78). Catalysed by 6,7-dimethyl-8-ribityllumazine synthase: HIMB59_00014060.
7) 6,7-Dimethyl-8-(D-ribityl)lumazine => Riboflavin. 2 6,7-Dimethyl-8-(D-ribityl)lumazine <=> Riboflavin + 5-Amino-6-(1-D-ribitylamino)uracil (R00066, EC 2.5.1.9). Catalysed by riboflavin synthase: HIMB59_00014080.
8) Riboflavin => FMN. ATP + Riboflavin <=> ADP + FMN (R00549, EC 2.7.1.26). Catalysed by riboflavin kinase / FMN adenylyltransferase: HIMB59_00007350.
9) FMN => FAD. ATP + FMN <=> Diphosphate + FAD (R00161, EC 2.7.7.2). Catalysed by riboflavin kinase / FMN adenylyltransferase: HIMB59_00007350.

Further reactions
- Dimethylallyl diphosphate => Dimethylallyl phosphate. Dimethylallyl diphosphate + H2O <=> Dimethylallyl phosphate + Orthophosphate (R12896, EC 3.6.1.-). Catalysed by ADP-ribose diphosphatase: HIMB59_00012070.

This pathway is Riboflavin metabolism - Alpha proteobacterium HIMB59.
KEGG pathway apc00740
Class: Metabolism > Metabolism of cofactors and vitamins
